One subsystem of Model Exported from COBRA Toolbox (emilpaulitz/PCM), a genome-scale metabolic model of an organism or community that the file does not name: 4 reactions and 4 genes.

- NADP+ + Arogenate -> NADPH + CO2, carbon dioxide + L-Tyrosine in the chloroplast. L-arogenate:NADP+ oxidoreductase (EC 1.3.1.78), encoded by ATBay_0_1G24640.
- Chorismate <-> Prephenate in the chloroplast. Chorismate pyruvatemutase (EC 5.4.99.5), encoded by ATBay_0_3G38120.
- alpha-Ketoglutarate, 2-Oxoglutarate + Arogenate <-> Glutamate + Prephenate in the chloroplast. L-arogenate:2-oxoglutarate aminotransferase (EC 2.6.1.79), encoded by ATBay_0_2G22120.
- Oxaloacetate + Arogenate <-> Aspartate + Prephenate in the chloroplast. L-arogenate:2-oxoglutarate aminotransferase (EC 2.6.1.57, 2.6.1.78), encoded by At2g22250. Imported from aragem model, gpr from Uniprot

Subsystem: MetaCyc:L-tyrosine biosynthesis II